AGORA2 Cutibacterium acnes HL043PA2: Inositol phosphate metabolism
Organism: Cutibacterium acnes HL043PA2
9 reactions and 14 genes.

- myo-inositol + Nicotinamide adenine dinucleotide -> 2-Inosose + proton + Nicotinamide adenine dinucleotide - reduced in the cytosol. inositol 2 dehydrogenase (EC 1.1.1.18), encoded by (HMPREF9571_RS09625 or HMPREF9571_RS09595 or WP_002520059.1 or HMPREF9571_RS09615) or WP_002516663.1.
- 2-Inosose -> D-2,3-Diketo 4-deoxy-epi-inositol + Water in the cytosol. 2-Inosose dehydratase (EC 4.2.1.44), encoded by WP_002548229.1 or HMPREF9571_RS09600.
- D-2,3-Diketo 4-deoxy-epi-inositol + Water -> 2-deoxy-5-keto-D-gluconic acid + proton in the cytosol. D-2,3-Diketo 4-deoxy-epi-inositol dehydratase (EC 3.7.1), encoded by HMPREF9571_RS09645.
- 5-Deoxy glucuronic acid <-> 2-deoxy-5-keto-D-gluconic acid in the cytosol. 5-deoxy-glucuronate isomerase (EC 5.3.1.-) (EC 5.3.1.30), encoded by HMPREF9571_RS09650 or WP_002516676.1.
- ATP + 2-deoxy-5-keto-D-gluconic acid -> ADP + 6-phosphonato-5-dehydro-2-deoxy-D-gluconate(3-) + proton in the cytosol. 2-Deoxy-5-Keto-D-gluconate kinase (EC 2.7.1.92), encoded by HMPREF9571_RS09660 and (HMPREF9571_RS09650 or WP_002516676.1).
- 6-phosphonato-5-dehydro-2-deoxy-D-gluconate(3-) -> Dihydroxyacetone phosphate + 3-oxopropanoate in the cytosol. 2-Deoxy-5-keto-D-gluconate 6-phosphate aldolase (EC 4.1.2.29), encoded by HMPREF9571_RS09655.
- D-2,3-Diketo 4-deoxy-epi-inositol + Water -> 5-Deoxy glucuronic acid + proton in the cytosol. D-2,3-Dikety 4-deoxy-epi-inisitol dehydratase (EC 3.7.1.22), encoded by HMPREF9571_RS09645.
- Water + myo-inositol hexakisphosphate(12-) <-> myo-inositol 1,3,4,5,6-pentakisphosphate(10-) + hydrogenphosphate in the cytosol. myo-Inositol-hexakisphosphate 6-phosphohydrolase, encoded by HMPREF9571_RS07630.
- ATP + 1-phosphatidyl-1D-myo-inositol 4-phosphate(3-) <-> ADP + proton + phosphatidylinositol 4,5-bisphosphate in the cytosol. ATP:1-phosphatidyl-1D-myo-inositol-4-phosphate 5-phosphotransferase, encoded by WP_002516811.1.

Genes: WP_002548229.1, HMPREF9571_RS09600, HMPREF9571_RS09650, WP_002516676.1, HMPREF9571_RS09660, HMPREF9571_RS09655, HMPREF9571_RS09645, HMPREF9571_RS09625, HMPREF9571_RS09595, WP_002520059.1, HMPREF9571_RS09615, WP_002516663.1, HMPREF9571_RS07630, WP_002516811.1